A KEGG organism pathway
Organism: Vibrio cholerae O1 El Tor MS6 (Prokaryotes > Bacteria > other Gammaproteobacteria > Vibrio) (part 5 of 8)
Derived from the reference map by orthology, which does not show that the pathway is active here.

Reaction sequence 68 (genes listed for only part of it):
Step 4: 1-Deoxy-D-xylulose 5-phosphate + Iminoglycine + Thiocarboxy-[sulfur-carrier protein] <=> 2-[(2R,5Z)-2-Carboxy-4-methylthiazol-5(2H)-ylidene]ethyl phosphate. 1-Deoxy-D-xylulose 5-phosphate + Iminoglycine + Thiocarboxy-[sulfur-carrier protein] <=> 2-[(2R,5Z)-2-Carboxy-4-methylthiazol-5(2H)-ylidene]ethyl phosphate + Sulfur-carrier protein + 2 H2O (R10247, EC 2.8.1.10). Catalysed by thiazole synthase: MS6_2553.
Step 5: 2-[(2R,5Z)-2-Carboxy-4-methylthiazol-5(2H)-ylidene]ethyl phosphate <=> 2-(2-Carboxy-4-methylthiazol-5-yl)ethyl phosphate. Reaction R09977. No gene is listed for this step.
Step 6: New starting compound: Aminoimidazole ribotide <=> 4-Amino-2-methyl-5-(phosphooxymethyl)pyrimidine. Aminoimidazole ribotide + S-Adenosyl-L-methionine <=> 4-Amino-2-methyl-5-(phosphooxymethyl)pyrimidine + 5'-Deoxyadenosine + L-Methionine + Formate + CO (R03472, EC 4.1.99.17). Catalysed by phosphomethylpyrimidine synthase: MS6_2556.
Step 7: 4-Amino-2-methyl-5-(phosphooxymethyl)pyrimidine <=> 4-Amino-5-hydroxymethyl-2-methylpyrimidine diphosphate. ATP + 4-Amino-2-methyl-5-(phosphooxymethyl)pyrimidine <=> ADP + 4-Amino-5-hydroxymethyl-2-methylpyrimidine diphosphate (R04509, EC 2.7.4.7). Catalysed by hydroxymethylpyrimidine/phosphomethylpyrimidine kinase: MS6_1076.
Step 8: 4-Amino-5-hydroxymethyl-2-methylpyrimidine diphosphate + 2-(2-Carboxy-4-methylthiazol-5-yl)ethyl phosphate <=> Thiamin monophosphate. 4-Amino-5-hydroxymethyl-2-methylpyrimidine diphosphate + 2-(2-Carboxy-4-methylthiazol-5-yl)ethyl phosphate <=> Thiamin monophosphate + Diphosphate + CO2 (R10712, EC 2.5.1.3). Catalysed by thiamine-phosphate pyrophosphorylase: MS6_2555.
Step 9: Thiamin monophosphate <=> Thiamin diphosphate. ATP + Thiamin monophosphate <=> ADP + Thiamin diphosphate (R00617, EC 2.7.4.16). Catalysed by thiamine-monophosphate kinase: MS6_2011.

Reaction sequence 69 (genes listed for only part of it):
Step 1: D-Glyceraldehyde 3-phosphate + Pyruvate <=> 1-Deoxy-D-xylulose 5-phosphate. Pyruvate + D-Glyceraldehyde 3-phosphate <=> 1-Deoxy-D-xylulose 5-phosphate + CO2 (R05636, EC 2.2.1.7). Catalysed by 1-deoxy-D-xylulose-5-phosphate synthase: MS6_0690.
Step 2: 1-Deoxy-D-xylulose 5-phosphate <=> 2-C-Methyl-D-erythritol 4-phosphate. 2-C-Methyl-D-erythritol 4-phosphate + NADP+ <=> 1-Deoxy-D-xylulose 5-phosphate + NADPH + H+ (R05688, EC 1.1.1.267). Catalysed by 1-deoxy-D-xylulose-5-phosphate reductoisomerase: MS6_2000.
Step 3: 2-C-Methyl-D-erythritol 4-phosphate <=> 4-(Cytidine 5'-diphospho)-2-C-methyl-D-erythritol. 2-C-Methyl-D-erythritol 4-phosphate + CTP <=> 4-(Cytidine 5'-diphospho)-2-C-methyl-D-erythritol + Diphosphate (R05633, EC 2.7.7.60). Catalysed by 2-C-methyl-D-erythritol 4-phosphate cytidylyltransferase: MS6_0354.
Step 4: 4-(Cytidine 5'-diphospho)-2-C-methyl-D-erythritol <=> 2-Phospho-4-(cytidine 5'-diphospho)-2-C-methyl-D-erythritol. 4-(Cytidine 5'-diphospho)-2-C-methyl-D-erythritol + ATP <=> 2-Phospho-4-(cytidine 5'-diphospho)-2-C-methyl-D-erythritol + ADP (R05634, EC 2.7.1.148). Catalysed by 4-diphosphocytidyl-2-C-methyl-D-erythritol kinase: MS6_1932.
Step 5: 2-Phospho-4-(cytidine 5'-diphospho)-2-C-methyl-D-erythritol <=> 2-C-Methyl-D-erythritol 2,4-cyclodiphosphate. 2-Phospho-4-(cytidine 5'-diphospho)-2-C-methyl-D-erythritol <=> 2-C-Methyl-D-erythritol 2,4-cyclodiphosphate + CMP (R05637, EC 4.6.1.12). Catalysed by 2-C-methyl-D-erythritol 2,4-cyclodiphosphate synthase: MS6_0355.
Step 6: 2-C-Methyl-D-erythritol 2,4-cyclodiphosphate <=> 1-Hydroxy-2-methyl-2-butenyl 4-diphosphate. 2-C-Methyl-D-erythritol 2,4-cyclodiphosphate + 2 Reduced ferredoxin <=> 1-Hydroxy-2-methyl-2-butenyl 4-diphosphate + H2O + 2 Oxidized ferredoxin (R08689, EC 1.17.7.1). Catalysed by (E)-4-hydroxy-3-methylbut-2-enyl-diphosphate synthase: MS6_0571. Alternatively: 1-Hydroxy-2-methyl-2-butenyl 4-diphosphate + H2O + Oxidized flavodoxin <=> 2-C-Methyl-D-erythritol 2,4-cyclodiphosphate + Reduced flavodoxin (R10859, EC 1.17.7.3). Catalysed by (E)-4-hydroxy-3-methylbut-2-enyl-diphosphate synthase: MS6_0571.
Step 7: 1-Hydroxy-2-methyl-2-butenyl 4-diphosphate <=> Isopentenyl diphosphate. 1-Hydroxy-2-methyl-2-butenyl 4-diphosphate + 2 Reduced ferredoxin + 2 H+ <=> Isopentenyl diphosphate + 2 Oxidized ferredoxin + H2O (R05884, EC 1.17.7.4). Catalysed by 4-hydroxy-3-methylbut-2-en-1-yl diphosphate reductase: MS6_0506.
Step 8: Isopentenyl diphosphate <=> Dimethylallyl diphosphate. Reaction R01123. No gene is listed for this step.

Reaction sequence 70 (genes listed for only part of it):
Step 1: Malonyl-[acyl-carrier protein] <=> Malonyl-[acp] methyl ester. S-Adenosyl-L-methionine + Malonyl-[acyl-carrier protein] <=> S-Adenosyl-L-homocysteine + Malonyl-[acp] methyl ester (R09543, EC 2.1.1.197). Catalysed by malonyl-CoA O-methyltransferase: MS6_0904.
Step 2: Malonyl-[acp] methyl ester <=> 3-Ketoglutaryl-[acp] methyl ester. Malonyl-[acp] methyl ester + Malonyl-[acyl-carrier protein] <=> 3-Ketoglutaryl-[acp] methyl ester + CO2 + Acyl-carrier protein (R10115, EC 2.3.1.179, 2.3.1.41). Catalysed by 3-oxoacyl-[acyl-carrier-protein] synthase I: MS6_1867; 3-oxoacyl-[acyl-carrier-protein] synthase II: MS6_1776.
Step 3: 3-Ketoglutaryl-[acp] methyl ester <=> 3-Hydroxyglutaryl-[acp] methyl ester. 3-Ketoglutaryl-[acp] methyl ester + NADPH + H+ <=> 3-Hydroxyglutaryl-[acp] methyl ester + NADP+ (R10116, EC 1.1.1.100). Catalysed by 3-oxoacyl-[acyl-carrier protein] reductase: MS6_1778.
Step 4: 3-Hydroxyglutaryl-[acp] methyl ester <=> Enoylglutaryl-[acp] methyl ester. 3-Hydroxyglutaryl-[acp] methyl ester <=> Enoylglutaryl-[acp] methyl ester + H2O (R10117, EC 4.2.1.59). Catalysed by 3-hydroxyacyl-[acyl-carrier-protein] dehydratase: MS6_1995.
Step 5: Enoylglutaryl-[acp] methyl ester <=> Glutaryl-[acp] methyl ester. Reaction R10118. No gene is listed for this step.
Step 6: Glutaryl-[acp] methyl ester <=> 3-Ketopimeloyl-[acp] methyl ester. Glutaryl-[acp] methyl ester + Malonyl-[acyl-carrier protein] <=> 3-Ketopimeloyl-[acp] methyl ester + CO2 + Acyl-carrier protein (R10119, EC 2.3.1.179, 2.3.1.41). Catalysed by 3-oxoacyl-[acyl-carrier-protein] synthase I: MS6_1867; 3-oxoacyl-[acyl-carrier-protein] synthase II: MS6_1776.
Step 7: 3-Ketopimeloyl-[acp] methyl ester <=> 3-Hydroxypimeloyl-[acp] methyl ester. 3-Ketopimeloyl-[acp] methyl ester + NADPH + H+ <=> 3-Hydroxypimeloyl-[acp] methyl ester + NADP+ (R10120, EC 1.1.1.100). Catalysed by 3-oxoacyl-[acyl-carrier protein] reductase: MS6_1778.
Step 8: 3-Hydroxypimeloyl-[acp] methyl ester <=> Enoylpimeloyl-[acp] methyl ester. 3-Hydroxypimeloyl-[acp] methyl ester <=> Enoylpimeloyl-[acp] methyl ester + H2O (R10121, EC 4.2.1.59). Catalysed by 3-hydroxyacyl-[acyl-carrier-protein] dehydratase: MS6_1995.
Step 9: Enoylpimeloyl-[acp] methyl ester <=> Pimeloyl-[acyl-carrier protein] methyl ester. Reaction R10122. No gene is listed for this step.
Step 10: Pimeloyl-[acyl-carrier protein] methyl ester <=> Pimeloyl-[acyl-carrier protein]. Pimeloyl-[acyl-carrier protein] methyl ester + H2O <=> Pimeloyl-[acyl-carrier protein] + Methanol (R09725, EC 3.1.1.85). Catalysed by pimeloyl-[acyl-carrier protein] methyl ester esterase: MS6_2433.

Reaction sequence 71 (genes listed for only part of it):
Step 1: Glycine <=> L-Serine. Reaction R00945 (MS6_0738, MS6_A0258), as in step 1 of reaction sequence 41.
Step 2: L-Serine <=> Hydroxypyruvate. L-Serine + Glyoxylate <=> Hydroxypyruvate + Glycine (R00588, EC 2.6.1.45). Catalysed by alanine-glyoxylate transaminase / serine-glyoxylate transaminase / serine-pyruvate transaminase: MS6_0246.
Step 3: Hydroxypyruvate <=> D-Glycerate. D-Glycerate + NAD+ <=> Hydroxypyruvate + NADH + H+ (R01388, EC 1.1.1.29). Catalysed by glycerate dehydrogenase: MS6_2231.
Step 4: D-Glycerate <=> 2-Phospho-D-glycerate. D-Glycerate + ATP <=> 2-Phospho-D-glycerate + ADP (R08572, EC 2.7.1.165). Catalysed by glycerate 2-kinase: MS6_A0942.
Step 5: 2-Phospho-D-glycerate <=> Phosphoenolpyruvate. Reaction R00658 (MS6_2178), as in step 2 of reaction sequence 17.
Step 6: Phosphoenolpyruvate <=> Oxaloacetate. Reaction R00345 (MS6_2366), as in step 3 of reaction sequence 66.
Step 7: Oxaloacetate <=> (S)-Malate. Reaction R00342 (MS6_0285), as in step 10 of reaction sequence 5.
Step 8: (S)-Malate <=> L-Malyl-CoA. Reaction R01256. No gene is listed for this step.
Step 9: L-Malyl-CoA <=> Glyoxylate. Reaction R00473. No gene is listed for this step.
Step 10: Glyoxylate <=> Glycine. Reaction R00588 (MS6_0246), as in step 2 of reaction sequence 71.

Reaction sequence 72 (genes listed for only part of it):
Step 1: D-Ribulose 1,5-bisphosphate <=> 2-Phosphoglycolate + 3-Phospho-D-glycerate. Reaction R03140. No gene is listed for this step.
Step 2: 2-Phosphoglycolate <=> Glycolate. 2-Phosphoglycolate + H2O <=> Glycolate + Orthophosphate (R01334, EC 3.1.3.18). Catalysed by phosphoglycolate phosphatase: MS6_2345.
Step 3: Glycolate + Oxygen <=> Glyoxylate + Hydrogen peroxide. Reaction R00475. No gene is listed for this step.
Step 4: Hydrogen peroxide => Oxygen. 2 Hydrogen peroxide <=> Oxygen + 2 H2O (R00009, EC 1.11.1.6). Catalysed by catalase: MS6_1368.
Step 5: From the product of step 3: Glyoxylate + L-Glutamate <=> 2-Oxoglutarate + Glycine. Glycine + 2-Oxoglutarate <=> Glyoxylate + L-Glutamate (R00372, EC 2.6.1.44). Catalysed by alanine-glyoxylate transaminase / serine-glyoxylate transaminase / serine-pyruvate transaminase: MS6_0246.
Alternative to step 5: Glyoxylate <=> Glycine. L-Alanine + Glyoxylate <=> Pyruvate + Glycine (R00369, EC 2.6.1.44). Catalysed by alanine-glyoxylate transaminase / serine-glyoxylate transaminase / serine-pyruvate transaminase: MS6_0246.
Step 6: Glycine <=> L-Serine. Reaction R00945 (MS6_0738, MS6_A0258), as in step 1 of reaction sequence 41.
Step 7: L-Serine + Glyoxylate <=> Hydroxypyruvate + Glycine. Reaction R00588 (MS6_0246), as in step 2 of reaction sequence 71.
Step 8: Hydroxypyruvate <=> D-Glycerate. Reaction R01388 (MS6_2231), as in step 3 of reaction sequence 71.
Step 9: D-Glycerate <=> 3-Phospho-D-glycerate. Reaction R01514. No gene is listed for this step.
Step 10: From the product of step 7: Glycine <=> Ammonia. Reaction R01221 (MS6_A0255, MS6_2142, MS6_2359, MS6_A0261, MS6_A0257), as in step 4 of reaction sequence 45.

Reaction sequence 73 (genes listed for only part of it):
Step 1: L-Glutamyl-tRNA(Glu) <=> (S)-4-Amino-5-oxopentanoate. Reaction R04109 (MS6_1930), as in step 2 of reaction sequence 7.
Step 2: (S)-4-Amino-5-oxopentanoate <=> 5-Aminolevulinate. Reaction R02272 (MS6_0443), as in step 3 of reaction sequence 7.
Step 3: 5-Aminolevulinate <=> Porphobilinogen. Reaction R00036 (MS6_2517), as in step 4 of reaction sequence 7.
Step 4: Porphobilinogen <=> Hydroxymethylbilane. Reaction R00084 (MS6_2503), as in step 5 of reaction sequence 7.
Step 5: Hydroxymethylbilane <=> Uroporphyrinogen III. Reaction R03165 (MS6_2504), as in step 6 of reaction sequence 7.
Step 6: Uroporphyrinogen III <=> Precorrin 2. 2 S-Adenosyl-L-methionine + Uroporphyrinogen III <=> 2 S-Adenosyl-L-homocysteine + Precorrin 2 (R03194, EC 2.1.1.107). Catalysed by uroporphyrin-III C-methyltransferase: MS6_2283; uroporphyrin-III C-methyltransferase: MS6_2505.
Step 7: Precorrin 2 <=> Sirohydrochlorin. Precorrin 2 + NAD+ <=> Sirohydrochlorin + NADH + H+ (R03947, EC 1.3.1.76). Catalysed by precorrin-2 dehydrogenase: MS6_1138.
Step 8: Sirohydrochlorin <=> Siroheme. Reaction R02864. No gene is listed for this step.

Reaction sequence 74:
Step 1: L-Valine <=> 3-Methyl-2-oxobutanoic acid. Reaction R01214 (MS6_2587), as in step 5 of reaction sequence 6.
Step 2: 3-Methyl-2-oxobutanoic acid <=> 2-Dehydropantoate. 5,10-Methylenetetrahydrofolate + 3-Methyl-2-oxobutanoic acid + H2O <=> Tetrahydrofolate + 2-Dehydropantoate (R01226, EC 2.1.2.11). Catalysed by 3-methyl-2-oxobutanoate hydroxymethyltransferase: MS6_0412.
Step 3: 2-Dehydropantoate <=> (R)-Pantoate. (R)-Pantoate + NADP+ <=> 2-Dehydropantoate + NADPH + H+ (R02472, EC 1.1.1.169). Catalysed by 2-dehydropantoate 2-reductase: MS6_2049.
Step 4: New starting compound: L-Aspartate <=> beta-Alanine. L-Aspartate <=> beta-Alanine + CO2 (R00489, EC 4.1.1.11). Catalysed by aspartate 1-decarboxylase: MS6_0940.
Step 5: (R)-Pantoate + beta-Alanine <=> Pantothenate. ATP + (R)-Pantoate + beta-Alanine <=> AMP + Diphosphate + Pantothenate (R02473, EC 6.3.2.1). Catalysed by pantoate--beta-alanine ligase: MS6_0411.

Reaction sequence 75 (genes listed for only part of it):
Step 1: UDP <=> dUDP. Reaction R02018 (MS6_1037, MS6_1036), as in step 7 of reaction sequence 16.
Step 2: dUDP <=> dUTP. Reaction R02331 (MS6_0568), as in step 8 of reaction sequence 16.
Step 3: dUTP <=> dUMP. Reaction R02100. No gene is listed for this step.
Step 4: dUMP <=> dTMP. dUMP + 5,10-Methylenetetrahydrofolate <=> Dihydrofolate + dTMP (R02101, EC 2.1.1.45). Catalysed by thymidylate synthase: MS6_0496.
Step 5: dTMP <=> dTDP. ATP + dTMP <=> ADP + dTDP (R02094, EC 2.7.4.9). Catalysed by dTMP kinase: MS6_1773.
Step 6: dTDP <=> dTTP. ATP + dTDP <=> ADP + dTTP (R02093, EC 2.7.4.6). Catalysed by nucleoside-diphosphate kinase: MS6_0568.

Reaction sequence 76 (genes listed for only part of it):
Step 1: AMP <=> IMP. Reaction R00181. No gene is listed for this step.
Step 2: IMP <=> Inosine. IMP + H2O <=> Inosine + Orthophosphate (R01126, EC 3.1.3.5). Catalysed by 5'-nucleotidase: MS6_A0595; 5'/3'-nucleotidase: MS6_0357; 5'-nucleotidase / UDP-sugar diphosphatase: MS6_1924.
Step 3: From the substrate of step 1: AMP <=> Adenosine. AMP + H2O <=> Adenosine + Orthophosphate (R00183, EC 3.1.3.5). Catalysed by 5'-nucleotidase: MS6_A0595; 5'/3'-nucleotidase: MS6_0357; 5'-nucleotidase / UDP-sugar diphosphatase: MS6_1924.
Step 4: Adenosine <=> Inosine. Adenosine + H2O <=> Inosine + Ammonia (R01560, EC 3.5.4.4). Catalysed by adenosine deaminase: MS6_2466; purine-nucleoside/S-methyl-5'-thioadenosine phosphorylase / adenosine deaminase: MS6_0529.
Step 5: Inosine <=> Hypoxanthine. Inosine + Orthophosphate <=> Hypoxanthine + alpha-D-Ribose 1-phosphate (R01863, EC 2.4.2.1). Catalysed by purine-nucleoside phosphorylase: MS6_2081, MS6_A0040; purine-nucleoside/S-methyl-5'-thioadenosine phosphorylase / adenosine deaminase: MS6_0529; purine/pyrimidine-nucleoside phosphorylase: MS6_A1003.
Step 6: Hypoxanthine <=> Xanthine. Reaction R01768 or R01769. No gene is listed for this step.
Step 7: Xanthine <=> Urate. Reaction R02103 or R02107. No gene is listed for this step.

Reaction sequence 77 (genes listed for only part of it):
Step 1: Pyruvate <=> (R)-2-Methylmalate. Reaction R07399. No gene is listed for this step.
Step 2: (R)-2-Methylmalate <=> 2-Methylmaleate. (R)-2-Methylmalate <=> 2-Methylmaleate + H2O (R03896, EC 4.2.1.35). Catalysed by 3-isopropylmalate/(R)-2-methylmalate dehydratase large subunit: MS6_2221; 3-isopropylmalate/(R)-2-methylmalate dehydratase small subunit: MS6_2222.
Step 3: 2-Methylmaleate <=> D-erythro-3-Methylmalate. 2-Methylmaleate + H2O <=> D-erythro-3-Methylmalate (R03898, EC 4.2.1.35). Catalysed by 3-isopropylmalate/(R)-2-methylmalate dehydratase large subunit: MS6_2221; 3-isopropylmalate/(R)-2-methylmalate dehydratase small subunit: MS6_2222.
Step 4: D-erythro-3-Methylmalate <=> 2-Oxobutanoate. 2-Oxobutanoate + CO2 + NADH + H+ <=> D-erythro-3-Methylmalate + NAD+ (R00994, EC 1.1.1.85). Catalysed by 3-isopropylmalate dehydrogenase: MS6_2220.

Reaction sequence 78 (genes listed for only part of it):
Step 1: L-Methionine <=> S-Adenosyl-L-methionine. Orthophosphate + Diphosphate + S-Adenosyl-L-methionine <=> ATP + L-Methionine + H2O (R00177, EC 2.5.1.6). Catalysed by S-adenosylmethionine synthetase: MS6_0324.
Step 2: S-Adenosyl-L-methionine <=> S-Adenosyl-L-homocysteine. Reaction R10404. No gene is listed for this step.
Step 3: S-Adenosyl-L-homocysteine <=> S-Ribosyl-L-homocysteine. S-Adenosyl-L-homocysteine + H2O <=> S-Ribosyl-L-homocysteine + Adenine (R00194, EC 3.2.2.9). Catalysed by adenosylhomocysteine nucleosidase: MS6_2112.
Step 4: S-Ribosyl-L-homocysteine <=> L-Homocysteine. S-Ribosyl-L-homocysteine <=> (S)-4,5-Dihydroxypentane-2,3-dione + L-Homocysteine (R01291, EC 4.4.1.21). Catalysed by S-ribosylhomocysteine lyase: MS6_0381.
Step 5: L-Homocysteine <=> L-Cystathionine. Reaction R10305. No gene is listed for this step.
Step 6: L-Cystathionine <=> L-Cysteine. Reaction R01001. No gene is listed for this step.

Reaction sequence 79 (genes listed for only part of it):
Step 1: L-Arginine <=> N2-Succinyl-L-arginine. Succinyl-CoA + L-Arginine <=> CoA + N2-Succinyl-L-arginine (R00832, EC 2.3.1.109). Catalysed by arginine N-succinyltransferase: MS6_2338.
Step 2: N2-Succinyl-L-arginine <=> N2-Succinyl-L-ornithine. Reaction R04189. No gene is listed for this step.
Step 3: N2-Succinyl-L-ornithine <=> N-Succinyl-L-glutamate 5-semialdehyde. Reaction R04217. No gene is listed for this step.
Step 4: N-Succinyl-L-glutamate 5-semialdehyde <=> N-Succinyl-L-glutamate. N-Succinyl-L-glutamate 5-semialdehyde + NAD+ + H2O <=> N-Succinyl-L-glutamate + NADH + H+ (R05049, EC 1.2.1.71). Catalysed by succinylglutamic semialdehyde dehydrogenase: MS6_2337.
Step 5: N-Succinyl-L-glutamate <=> L-Glutamate. N-Succinyl-L-glutamate + H2O <=> L-Glutamate + Succinate (R00411, EC 3.5.1.96). Catalysed by succinylglutamate desuccinylase: MS6_1025.

Reaction sequence 80 (genes listed for only part of it):
Step 1: 5-(2-Hydroxyethyl)-4-methylthiazole <=> 4-Methyl-5-(2-phosphooxyethyl)thiazole. Reaction R04448. No gene is listed for this step.
Step 2: New starting compound: 4-Amino-5-hydroxymethyl-2-methylpyrimidine <=> 4-Amino-2-methyl-5-(phosphooxymethyl)pyrimidine. ATP + 4-Amino-5-hydroxymethyl-2-methylpyrimidine <=> ADP + 4-Amino-2-methyl-5-(phosphooxymethyl)pyrimidine (R03471, EC 2.7.1.49). Catalysed by hydroxymethylpyrimidine/phosphomethylpyrimidine kinase: MS6_1076.
Step 3: 4-Amino-2-methyl-5-(phosphooxymethyl)pyrimidine <=> 4-Amino-5-hydroxymethyl-2-methylpyrimidine diphosphate. Reaction R04509 (MS6_1076), as in step 7 of reaction sequence 68.
Step 4: 4-Amino-5-hydroxymethyl-2-methylpyrimidine diphosphate + 4-Methyl-5-(2-phosphooxyethyl)thiazole <=> Thiamin monophosphate. 4-Amino-5-hydroxymethyl-2-methylpyrimidine diphosphate + 4-Methyl-5-(2-phosphooxyethyl)thiazole <=> Diphosphate + Thiamin monophosphate (R03223, EC 2.5.1.3). Catalysed by thiamine-phosphate pyrophosphorylase: MS6_2555.

Reaction sequence 81 (genes listed for only part of it):
Step 1: Dimethylallyl diphosphate + Isopentenyl diphosphate <=> Geranyl diphosphate. Dimethylallyl diphosphate + Isopentenyl diphosphate <=> Diphosphate + Geranyl diphosphate (R01658, EC 2.5.1.1). Catalysed by farnesyl diphosphate synthase: MS6_0691.
Step 2: Geranyl diphosphate + Isopentenyl diphosphate <=> trans,trans-Farnesyl diphosphate. Geranyl diphosphate + Isopentenyl diphosphate <=> Diphosphate + trans,trans-Farnesyl diphosphate (R02003, EC 2.5.1.10). Catalysed by farnesyl diphosphate synthase: MS6_0691.
Step 3: trans,trans-Farnesyl diphosphate + Isopentenyl diphosphate <=> Geranylgeranyl diphosphate. Reaction R02061. No gene is listed for this step.

Reaction sequence 82 (genes listed for only part of it):
Step 1: L-Arginine <=> Agmatine. L-Arginine <=> Agmatine + CO2 (R00566, EC 4.1.1.19). Catalysed by arginine decarboxylase: MS6_A0857.
Step 2: Agmatine <=> Putrescine. Agmatine + H2O <=> Putrescine + Urea (R01157, EC 3.5.3.11). Catalysed by agmatinase: MS6_A0856.
Step 3: New starting compound: S-Adenosyl-L-methionine <=> S-Adenosylmethioninamine. Reaction R00178. No gene is listed for this step.
Step 4: S-Adenosylmethioninamine + Putrescine <=> Spermidine. Reaction R01920. No gene is listed for this step.

Reaction sequence 83 (genes listed for only part of it):
Step 1: Triacylglycerol <=> 1,2-Diacyl-sn-glycerol. Triacylglycerol + H2O <=> 1,2-Diacyl-sn-glycerol + Fatty acid (R02250, EC 3.1.1.3). Catalysed by triacylglycerol lipase: MS6_A0200.
Step 2: 1,2-Diacyl-sn-glycerol <=> 1-Acylglycerol. 1,2-Diacyl-sn-glycerol + H2O <=> 1-Acylglycerol + Fatty acid (R02687, EC 3.1.1.3). Catalysed by triacylglycerol lipase: MS6_A0200.
Step 3: 1-Acylglycerol <=> Glycerol. Reaction R01351. No gene is listed for this step.

Reaction sequence 84 (genes listed for only part of it):
Step 1: Nitrate <=> Nitrite. Nitrite + Acceptor + H2O <=> Nitrate + Reduced acceptor (R00798, EC 1.7.99.-). Catalysed by nitrate reductase (cytochrome): MS6_A0724; nitrate reductase (cytochrome), electron transfer subunit: MS6_A0725. Alternatively: 2 Ferrocytochrome + Nitrate <=> 2 Ferricytochrome + Nitrite + H2O (R03071, EC 1.9.6.1). Catalysed by nitrate reductase (cytochrome): MS6_A0724.
Step 2: Nitrite <=> Ammonia. Reaction R00787 or R05712. No gene is listed for this step.

Reaction sequence 85 (genes listed for only part of it):
Step 1: GMP <=> Guanosine. GMP + H2O <=> Guanosine + Orthophosphate (R01227, EC 3.1.3.5). Catalysed by 5'-nucleotidase: MS6_A0595; 5'/3'-nucleotidase: MS6_0357; 5'-nucleotidase / UDP-sugar diphosphatase: MS6_1924.
Step 2: Guanosine <=> Guanine. Guanosine + Orthophosphate <=> Guanine + alpha-D-Ribose 1-phosphate (R02147, EC 2.4.2.1). Catalysed by purine-nucleoside phosphorylase: MS6_2081, MS6_A0040; purine-nucleoside/S-methyl-5'-thioadenosine phosphorylase / adenosine deaminase: MS6_0529; purine/pyrimidine-nucleoside phosphorylase: MS6_A1003.
Step 3: Guanine <=> Xanthine. Reaction R01676. No gene is listed for this step.
Step 4: Xanthine <=> Urate. Reaction R02103 or R02107. No gene is listed for this step.

Reaction sequence 86 (genes listed for only part of it):
Step 1: Sedoheptulose 7-phosphate <=> D-glycero-alpha-D-manno-Heptose 7-phosphate (R09769, EC 5.3.1.28). Catalysed by D-sedoheptulose 7-phosphate isomerase: MS6_1977.
Step 2: D-glycero-alpha-D-manno-Heptose 7-phosphate <=> D-glycero-alpha-D-manno-Heptose 1,7-bisphosphate. Reaction R09770. No gene is listed for this step.
Step 3: D-glycero-alpha-D-manno-Heptose 1,7-bisphosphate <=> D-glycero-alpha-D-manno-Heptose 1-phosphate. D-glycero-alpha-D-manno-Heptose 1,7-bisphosphate + H2O <=> D-glycero-alpha-D-manno-Heptose 1-phosphate + Orthophosphate (R09771, EC 3.1.3.83). Catalysed by D-glycero-D-manno-heptose 1,7-bisphosphate phosphatase: MS6_0708.
Step 4: D-glycero-alpha-D-manno-Heptose 1-phosphate <=> GDP-D-glycero-alpha-D-manno-heptose. Reaction R09772. No gene is listed for this step.

Further reactions:
3-Hydroxypropionyl-CoA <=> Propenoyl-CoA. 3-Hydroxypropionyl-CoA <=> Propenoyl-CoA + H2O (R03045, EC 4.2.1.17). Catalysed by 3-hydroxyacyl-CoA dehydrogenase / enoyl-CoA hydratase / 3-hydroxybutyryl-CoA epimerase: MS6_0839; 3-hydroxyacyl-CoA dehydrogenase / enoyl-CoA hydratase / 3-hydroxybutyryl-CoA epimerase / enoyl-CoA isomerase: MS6_0027.
Propenoyl-CoA <=> Propanoyl-CoA. Propanoyl-CoA + NADP+ <=> Propenoyl-CoA + NADPH + H+ (R00919, EC 1.3.1.-). Catalysed by acrylyl-CoA reductase (NADPH): MS6_2590.
Acetaldehyde <=> Acetyl-CoA. Acetaldehyde + CoA + NAD+ <=> Acetyl-CoA + NADH + H+ (R00228, EC 1.2.1.10). Catalysed by acetaldehyde dehydrogenase / alcohol dehydrogenase: MS6_1795.
3-Oxo-OPC8-CoA <=> OPC6-CoA. OPC6-CoA + Acetyl-CoA <=> CoA + 3-Oxo-OPC8-CoA (R07891, EC 2.3.1.16). Catalysed by acetyl-CoA acyltransferase: MS6_0026, MS6_0838.
3-Oxo-OPC6-CoA <=> OPC4-CoA. OPC4-CoA + Acetyl-CoA <=> CoA + 3-Oxo-OPC6-CoA (R07895, EC 2.3.1.16). Catalysed by acetyl-CoA acyltransferase: MS6_0026, MS6_0838.
3-Oxo-OPC4-CoA <=> (+)-7-Isojasmonic acid CoA. (+)-7-Isojasmonic acid CoA + Acetyl-CoA <=> CoA + 3-Oxo-OPC4-CoA (R07899, EC 2.3.1.16). Catalysed by acetyl-CoA acyltransferase: MS6_0026, MS6_0838.
Acetoacetyl-CoA <=> (R)-3-Hydroxybutanoyl-CoA. (R)-3-Hydroxybutanoyl-CoA + NADP+ <=> Acetoacetyl-CoA + NADPH + H+ (R01977, EC 1.1.1.36). Catalysed by acetoacetyl-CoA reductase: MS6_A0738.
2-Oxoglutarate <=> L-Glutamate. L-Glutamate + NADP+ + H2O <=> 2-Oxoglutarate + Ammonia + NADPH + H+ (R00248, EC 1.4.1.13). Catalysed by glutamate synthase (NADPH) large chain: MS6_2107, MS6_2109; glutamate synthase (NADPH) small chain: MS6_2108, MS6_2110.
5'-Methylthioadenosine <=> 5-Methylthio-D-ribose. 5'-Methylthioadenosine + H2O <=> Adenine + 5-Methylthio-D-ribose (R01401, EC 3.2.2.9). Catalysed by adenosylhomocysteine nucleosidase: MS6_2112.
5'-Methylthioadenosine <=> S-Methyl-5-thio-D-ribose 1-phosphate. 5'-Methylthioadenosine + Orthophosphate <=> Adenine + S-Methyl-5-thio-D-ribose 1-phosphate (R01402, EC 2.4.2.28). Catalysed by purine-nucleoside/S-methyl-5'-thioadenosine phosphorylase / adenosine deaminase: MS6_0529.
4-Methylthio-2-oxobutanoic acid <=> L-Methionine. 4-Methylthio-2-oxobutanoic acid + L-Glutamate <=> L-Methionine + 2-Oxoglutarate (R07396, EC 2.6.1.57). Catalysed by aromatic-amino-acid transaminase: MS6_1073.
(S)-3-Hydroxy-3-methylglutaryl-CoA <=> (R)-Mevalonate. (R)-Mevalonate + CoA + 2 NADP+ <=> (S)-3-Hydroxy-3-methylglutaryl-CoA + 2 NADPH + 2 H+ (R02082, EC 1.1.1.34). Catalysed by hydroxymethylglutaryl-CoA reductase (NADPH): MS6_A0769.
trans-Anhydromevalonate 5-phosphate <=> Isopentenyl phosphate. trans-Anhydromevalonate 5-phosphate <=> Isopentenyl phosphate + CO2 (R12895, EC 4.1.1.126). Catalysed by flavin prenyltransferase: MS6_2265.
5-Oxopentanoate <=> Glutarate. 5-Oxopentanoate + NAD+ + H2O <=> Glutarate + NADH + H+ (R02401, EC 1.2.1.20). Catalysed by succinate-semialdehyde dehydrogenase / glutarate-semialdehyde dehydrogenase: MS6_1521.
(S)-2-Hydroxyglutarate <=> 2-Oxoglutarate. (S)-2-Hydroxyglutarate + Quinone <=> 2-Oxoglutarate + Hydroquinone (R12217, EC 1.1.5.13). Catalysed by (S)-2-hydroxyglutarate dehydrogenase: MS6_A0128.
L-Lysine <=> D-Lysine (R00460, EC 5.1.1.10). Catalysed by amino-acid racemase: MS6_1092.
(R)-2-Hydroxyglutarate <=> 2-Oxoglutarate (R13036, EC 1.1.-.-). Catalysed by (R)-2-hydroxyglutarate dehydrogenase: MS6_0986.
Uridine <=> alpha-D-Ribose 1-phosphate. Uridine + Orthophosphate <=> Uracil + alpha-D-Ribose 1-phosphate (R01876, EC 2.4.2.2, 2.4.2.3). Catalysed by uridine phosphorylase: MS6_0825, MS6_A0116; purine/pyrimidine-nucleoside phosphorylase: MS6_A1003.
UDP-glucose <=> UDP-glucuronate. UDP-glucose + H2O + 2 NAD+ <=> UDP-glucuronate + 2 NADH + 2 H+ (R00286, EC 1.1.1.22). Catalysed by UDPglucose 6-dehydrogenase: MS6_A0824.
5-Carboxy-2-pentenoyl-CoA <=> (3S)-3-Hydroxyadipyl-CoA. 5-Carboxy-2-pentenoyl-CoA + H2O <=> (3S)-3-Hydroxyadipyl-CoA (R06942, EC 4.2.1.17). Catalysed by 3-hydroxyacyl-CoA dehydrogenase / enoyl-CoA hydratase / 3-hydroxybutyryl-CoA epimerase: MS6_0839; 3-hydroxyacyl-CoA dehydrogenase / enoyl-CoA hydratase / 3-hydroxybutyryl-CoA epimerase / enoyl-CoA isomerase: MS6_0027.
(3S)-3-Hydroxyadipyl-CoA <=> 3-Oxoadipyl-CoA. (3S)-3-Hydroxyadipyl-CoA + NAD+ <=> 3-Oxoadipyl-CoA + NADH + H+ (R06941, EC 1.1.1.35). Catalysed by 3-hydroxyacyl-CoA dehydrogenase / enoyl-CoA hydratase / 3-hydroxybutyryl-CoA epimerase: MS6_0839; 3-hydroxyacyl-CoA dehydrogenase / enoyl-CoA hydratase / 3-hydroxybutyryl-CoA epimerase / enoyl-CoA isomerase: MS6_0027.
3-Oxoadipyl-CoA <=> Succinyl-CoA. Succinyl-CoA + Acetyl-CoA <=> CoA + 3-Oxoadipyl-CoA (R00829, EC 2.3.1.16). Catalysed by acetyl-CoA acyltransferase: MS6_0026, MS6_0838.
Coproporphyrin III <=> Fe-coproporphyrin III. Fe-coproporphyrin III + 2 H+ <=> Coproporphyrin III + Fe2+ (R11329, EC 4.99.1.9). Catalysed by protoporphyrin/coproporphyrin ferrochelatase: MS6_0781.
L-Leucine <=> 4-Methyl-2-oxopentanoate. L-Leucine + 2-Oxoglutarate <=> 4-Methyl-2-oxopentanoate + L-Glutamate (R01090, EC 2.6.1.42). Catalysed by branched-chain amino acid aminotransferase: MS6_2587.
Oxaloacetate <=> L-Aspartate. L-Aspartate + 2-Oxoglutarate <=> Oxaloacetate + L-Glutamate (R00355, EC 2.6.1.1). Catalysed by aspartate aminotransferase: MS6_A0565.
Pyruvate <=> L-Alanine. L-Alanine + 2-Oxoglutarate <=> Pyruvate + L-Glutamate (R00258, EC 2.6.1.2). Catalysed by alanine-synthesizing transaminase: MS6_1734.
N-Acetyl-L-citrulline <=> L-Citrulline. N-Acetyl-L-citrulline + H2O <=> Acetate + L-Citrulline (R09107, EC 3.5.1.16). Catalysed by acetylornithine deacetylase: MS6_2365.
Anthraniloyl-CoA <=> 2-Methylquinolin-4-ol. Anthraniloyl-CoA + 2 Malonyl-CoA <=> 2-Methylquinolin-4-ol + 3 CO2 + 3 CoA (R12049, EC 2.3.1.-). Catalysed by acyl carrier protein: MS6_0116, MS6_1777.
Indoleglycerol phosphate <=> Indole. Indoleglycerol phosphate <=> Indole + D-Glyceraldehyde 3-phosphate (R02340, EC 4.2.1.20). Catalysed by tryptophan synthase alpha chain: MS6_0959; tryptophan synthase beta chain: MS6_0960.
Acetate <=> Acetyl-CoA. ATP + Acetate + CoA <=> AMP + Diphosphate + Acetyl-CoA (R00235, EC 6.2.1.1). Catalysed by acetyl-CoA synthetase: MS6_0160.
5,10-Methylenetetrahydrofolate <=> 5-Methyltetrahydrofolate. 5-Methyltetrahydrofolate + NAD+ <=> 5,10-Methylenetetrahydrofolate + NADH + H+ (R07168, EC 1.5.1.54). Catalysed by methylenetetrahydrofolate reductase (NADH): MS6_2402.

This pathway is Metabolic pathways - Vibrio cholerae O1 El Tor MS6.
KEGG pathway vcs01100
